Amino sugar and nucleotide sugar metabolism in an organism or community that the file does not name
Subsystem of Model_iCZ946 (Fabian11lrg/CobraPy-Model-Photosynthesis), a genome-scale metabolic model of an organism or community that the file does not name. It holds 10 reactions and 10 genes.

- UDP-D-xylose <=> UDP-L-arabinose in the cytoplasm. UDP-L-arabinose 4-epimerase (EC 5.1.3.5), encoded by maker_Scaffold_332-augustus-gene-0.52.
- H2O + UDP-L-arabinose => L-Arabinose + H+ + UDP in the cytoplasm. UDP-L-arabinose degradation (EC 3.2.1.55), encoded by GL433836.1.246.
- L-Arabinose + ATP => ADP + beta-L-Arabinose 1-phosphate + H+ in the cytoplasm. ATP:L-arabinose 1-phosphotransferase (EC 2.7.1.46), encoded by maker_Scaffold_105-snap-gene-0.226.
- beta-L-Arabinose 1-phosphate + H+ + UDP => Phosphate + UDP-L-arabinose in the cytoplasm. UTP:UTP-monosaccharide-1-phosphate uridylyltransferase (EC 2.7.7.64), encoded by maker_Scaffold_657-augustus-gene-0.66.
- H2O + 2 NAD+ + UDP-galactose => 3 H+ + 2 NADH + UDP-D-galacturonate in the cytoplasm. UDP-D-galactose:NAD+ 6-oxidoreductase (EC 1.1.1.-), encoded by maker_Scaffold_944-augustus-gene-0.60.
- Acetyl-CoA + D-Glucosamine 6-phosphate => N-Acetyl-D-glucosamine 6-phosphate + CoA + H+ in the cytoplasm. acetyl-CoA:D-glucosamine-6-phosphate N-acetyltransferase (EC 2.3.1.4), encoded by maker_Scaffold_33-augustus-gene-0.118.
- N-Acetyl-D-glucosamine 6-phosphate <=> N-Acetyl-D-glucosamine 1-phosphate in the cytoplasm. N-Acetyl-D-glucosamine 1-phosphate 1,6-phosphomutase (EC 5.4.2.3), encoded by maker_Scaffold_1137-augustus-gene-0.117.
- N-Acetyl-D-glucosamine 1-phosphate + H+ + UTP <=> Diphosphate + UDP-N-acetyl-D-glucosamine in the cytoplasm. UTP:N-acetyl-alpha-D-glucosamine-1-phosphate uridylyltransferase (EC 2.7.7.23), encoded by maker_Scaffold_1072-snap-gene-0.41.
- D-Glucosamine 6-phosphate + H2O <=> beta-D-Fructose 6-phosphate + Ammonium in the cytoplasm. D-glucosamine-6-phosphate aminohydrolase (ketol isomerizing) (EC 3.5.99.6), encoded by maker_Scaffold_54-augustus-gene-0.210.
- beta-D-Fructose 6-phosphate + L-Glutamine => D-Glucosamine 6-phosphate + L-Glutamate in the cytoplasm. L-glutamine:D-fructose-6-phosphate isomerase (deaminating) (EC 2.6.1.16), encoded by maker_Scaffold_176-augustus-gene-0.187.

Genes: maker_Scaffold_105-snap-gene-0.226, maker_Scaffold_33-augustus-gene-0.118, maker_Scaffold_1137-augustus-gene-0.117, maker_Scaffold_54-augustus-gene-0.210, maker_Scaffold_176-augustus-gene-0.187, maker_Scaffold_332-augustus-gene-0.52, GL433836.1.246, maker_Scaffold_1072-snap-gene-0.41, maker_Scaffold_944-augustus-gene-0.60, maker_Scaffold_657-augustus-gene-0.66